Atrazine degradation in Limosilactobacillus panis DSM 6035
Subsystem of Lactobacillus panis DSM 6035 (Tjmoutinho/Lactobacillus), a genome-scale metabolic model of Limosilactobacillus panis DSM 6035. It holds 4 reactions and 3 genes.
The model file names no subsystems; reactions are grouped by the subsystem or pathway that their identifiers have in BiGG, VMH, KEGG or MetaCyc, so a group may be only a fragment of its pathway.

1. rxn04779, EC 3.5.4.-
   H2O + H+ + Cyromazine <-> NH3 + N-Cyclopropylammeline  (cytosol)
   Genes: 1423782_._4_._peg_._1029

2. rxn04780, EC 3.5.4.-
   H2O + H+ + N-Cyclopropylammeline <-> NH3 + N-Cyclopropylammelide  (cytosol)
   Genes: 1423782_._4_._peg_._1029

3. rxn04781, EC 3.5.4.-
   H2O + H+ + N-Cyclopropylammelide <-> Cyanuric acid + Cyclopropylamine  (cytosol)
   Genes: 1423782_._4_._peg_._1029

4. biuret amidohydrolase, EC 3.5.1.84
   H2O + Biuret <-> NH3 + Allophanate  (cytosol)
   Genes: 1423782_._4_._peg_._1014 or 1423782_._4_._peg_._1260